Transport [c, v] in Saccharomyces cerevisiae S288C
Subsystem of The Consensus Genome-Scale Metabolic Model of Yeast (hongzhonglu/digital_cell_course), a genome-scale metabolic model of Saccharomyces cerevisiae S288C. It holds 44 reactions and 15 genes.

- glutathione [cytoplasm] ⇌ glutathione [vacuole]. glutathione transport, encoded by YCF1 or BPT1. PMID 10790694.
- glycogen [cytoplasm] → glycogen [vacuole]. glycogen vacuolar 'transport' via autophagy, no gene assigned. PMID 11486014.
- H+ [vacuole] + L-arginine [cytoplasm] → H+ [cytoplasm] + L-arginine [vacuole]. L-arganine transport, encoded by YPQ1 or VBA2. PMID 15572352.
- H+ [vacuole] + L-asparagine [cytoplasm] → H+ [cytoplasm] + L-asparagine [vacuole]. L-asparagine transport, encoded by AVT1. PMID 11274162.
- H+ [vacuole] + L-aspartate [vacuole] → H+ [cytoplasm] + L-aspartate [cytoplasm]. L-aspartate transport, encoded by AVT6. PMID 11274162.
- H+ [vacuole] + L-glutamate [vacuole] → H+ [cytoplasm] + L-glutamate [cytoplasm]. L-glutamate transport, encoded by AVT6. PMID 11274162.
- H+ [vacuole] + L-glutamine [cytoplasm] → H+ [cytoplasm] + L-glutamine [vacuole]. L-glutamine transport, encoded by AVT1. PMID 11274162.
- H+ [vacuole] + L-histidine [cytoplasm] → H+ [cytoplasm] + L-histidine [vacuole]. L-histidine transport, vacuolar, encoded by YPQ1 or VBA2 or VBA3 or VBA1. PMID 15572352.
- H+ [vacuole] + L-lysine [cytoplasm] → H+ [cytoplasm] + L-lysine [vacuole]. L-lysine transport, encoded by YPQ1 or VBA2 or VBA3 or VBA1. PMID 15572352.
- H+ [vacuole] + putrescine [cytoplasm] ⇌ H+ [cytoplasm] + putrescine [vacuole]. putrescine transport, encoded by TPO1 or TPO4. PMID 11171066.
- H+ [vacuole] + spermidine [cytoplasm] ⇌ H+ [cytoplasm] + spermidine [vacuole]. spermidine transport, encoded by TPO1 or TPO4. PMID 11171066.
- H+ [vacuole] + spermine [cytoplasm] ⇌ H+ [cytoplasm] + spermine [vacuole]. spermine transport, encoded by TPO2 or TPO1 or TPO4 or TPO3. PMID 11171066.
- D-glucose [cytoplasm] ⇌ D-glucose [vacuole]. glucose transport, vacuolar, encoded by VVS1.
- H+ [cytoplasm] ⇌ H+ [vacuole]. H+ diffusion, no gene assigned.
- trehalose [cytoplasm] ⇌ trehalose [vacuole]. trehalose vacuolar transport, no gene assigned.
- H2O [cytoplasm] ⇌ H2O [vacuole]. water diffusion, no gene assigned.
- D-fructose [cytoplasm] ⇌ D-fructose [vacuole]. Probable metabolite transport protein YBR241C, encoded by VVS1. added after new annotation (PR #142)
- D-galactose [cytoplasm] ⇌ D-galactose [vacuole]. Probable metabolite transport protein YBR241C, encoded by VVS1. added after new annotation (PR #142)
- H2O [vacuole] + Ca(2+) [cytoplasm] + ATP [vacuole] → H+ [vacuole] + phosphate [vacuole] + Ca(2+) [vacuole] + ADP [vacuole]. Calcium-transporting ATPase 2 (EC 3.6.3.8) (Vacuolar Ca(2+)-ATPase), encoded by PMC1. added after new annotation (PR #142)
- H+ [cytoplasm] + Ala-Glu [cytoplasm] ⇌ H+ [vacuole] + Ala-Glu [vacuole]. L-alanyl-L-glutamate transport in via proton symport, no gene assigned. added after the Biolog update (PR #149); rhea:35131;Ala-Glu_N Source
- H+ [cytoplasm] + Ala-Thr [cytoplasm] ⇌ H+ [vacuole] + Ala-Thr [vacuole]. Ala-Thr transport via proton symport, no gene assigned. added after the Biolog update (PR #149); Ala-Thr_N Source
- H+ [cytoplasm] + Gly-Met [cytoplasm] ⇌ H+ [vacuole] + Gly-Met [vacuole]. Gly-Met transport via proton symport, no gene assigned. added after the Biolog update (PR #149); seed:rxn12552;Gly-Met_N Source
- H+ [cytoplasm] + Gly-Gln [cytoplasm] ⇌ H+ [vacuole] + Gly-Gln [vacuole]. Gly-Gln transport via proton symport, no gene assigned. added after the Biolog update (PR #149); seed:rxn12555;Gly-Gln_N Source
- H+ [cytoplasm] + Ala-Gln [cytoplasm] ⇌ H+ [vacuole] + Ala-Gln [vacuole]. Ala-Gln transport via proton symport, no gene assigned. added after the Biolog update (PR #149); seed:rxn12568;Ala-Gln_N Source
- H+ [cytoplasm] + Ala-His [cytoplasm] ⇌ H+ [vacuole] + Ala-His [vacuole]. Ala-His transport via proton symport, no gene assigned. added after the Biolog update (PR #149); seed:rxn12594;Ala-His_N Source
- H+ [cytoplasm] + Ala-Asp [cytoplasm] ⇌ H+ [vacuole] + Ala-Asp [vacuole]. ala-L-asp-L transport via proton symport, no gene assigned. added after the Biolog update (PR #149); seed:rxn12628;Ala-Asp_N Source
- H+ [cytoplasm] + Gly-Glu [cytoplasm] ⇌ H+ [vacuole] + Gly-Glu [vacuole]. Gly-Glu transport via proton symport (cytosol to vacuole), no gene assigned. added after the Biolog update (PR #149); Gly-Glu_N Source
- L-methionine [cytoplasm] ⇌ L-methionine [vacuole]. L-methionine transport, vacuoluar, no gene assigned. added after the Biolog update (PR #149); L-methionine_N Source
- L-threonine [cytoplasm] ⇌ L-threonine [vacuole]. L-threonine transport, vacuoluar, no gene assigned. added after the Biolog update (PR #149); L-threonine_N Source
- H+ [cytoplasm] + Met-Ala [cytoplasm] ⇌ H+ [vacuole] + Met-Ala [vacuole]. Met-Ala transport via proton symport (cytosol to vacuole), no gene assigned. added after the Biolog update (PR #149); Met-Ala_N Source
- H+ [cytoplasm] + Ala-Leu [cytoplasm] ⇌ H+ [vacuole] + Ala-Leu [vacuole]. Ala-Leu transport via proton symport (cytosol to vacuole), no gene assigned. added after the Biolog update (PR #149); Ala-Leu_N Source
- H+ [cytoplasm] + Ala-Gly [cytoplasm] ⇌ H+ [vacuole] + Ala-Gly [vacuole]. L-alanylglycine transport via proton antiport, no gene assigned. added after the Biolog update (PR #149); seed:rxn12625;Ala-Gly_N Source
- H+ [cytoplasm] + Gly-Asn [cytoplasm] ⇌ H+ [vacuole] + Gly-Asn [vacuole]. Gly-Asn transport via proton symport, no gene assigned. added after the Biolog update (PR #149); Gly-Asn_N Source
- H+ [cytoplasm] + L-alanine [cytoplasm] ⇌ H+ [vacuole] + L-alanine [vacuole]. L-alanine transport in via proton symport, no gene assigned. added after the Biolog update (PR #149); rhea:29443;L-alanine_N Source
- H+ [cytoplasm] + L-glycine [cytoplasm] ⇌ H+ [vacuole] + L-glycine [vacuole]. Glycine transport (vacuole), no gene assigned. added after the Biolog update (PR #149); rhea:28899;L-glycine_N Source
- ATP [cytoplasm] + ADP [vacuole] ⇌ ADP [cytoplasm] + ATP [vacuole]. ATP transport (EC 2.7.4.6), no gene assigned. added after Gapfilling (PR #185); rhea:34999; unknown transporter
- D-mannose 6-phosphate [cytoplasm] ⇌ D-mannose 6-phosphate [vacuole]. D-mannose 6-phosphate transport, no gene assigned. added after Gapfilling (PR #185); seed:rxn08880; unknown transporter
- H+ [vacuole] + polyphosphate [vacuole] ⇌ H+ [cytoplasm] + polyphosphate [cytoplasm]. polyphosphate transport, v-c, no gene assigned. Volatile esters and polyphosphate curation (PR #337)
- L-isoleucine [vacuole] ⇌ L-isoleucine [cytoplasm]. L-isoleucine transport, encoded by ATG22. PMID 17021250.
- H+ [vacuole] + L-isoleucine [cytoplasm] → H+ [cytoplasm] + L-isoleucine [vacuole]. L-isoleucine transport, encoded by AVT1. PMID 11274162.
- L-leucine [vacuole] ⇌ L-leucine [cytoplasm]. L-leucine transport, vacuoluar, encoded by ATG22. PMID 17021250.
- H+ [vacuole] + L-leucine [cytoplasm] → H+ [cytoplasm] + L-leucine [vacuole]. L-leucine transport, vacuoluar, encoded by AVT1. PMID 11274162.
- L-tyrosine [vacuole] ⇌ L-tyrosine [cytoplasm]. L-tyrosine transport, encoded by ATG22. PMID 17021250.
- H+ [vacuole] + L-tyrosine [cytoplasm] → H+ [cytoplasm] + L-tyrosine [vacuole]. L-tyrosine transport, encoded by VBA2 or AVT1. PMID 15572352.

Genes: YCF1, BPT1, YPQ1, VBA2, AVT1, AVT6, VBA3, VBA1, ATG22, TPO1, TPO4, TPO2, TPO3, VVS1, PMC1